Oscillatoria-nigro-viridis (paromita98/RECONSTRUCTION-OF-GENOME-SCALE-METABOLIC-MODEL), a genome-scale metabolic model of an organism or community that the file does not name: subsystems with one or two reactions (part 2 of 4)

matairesinol biosynthesis
1. methanol:hydrogen-peroxide oxidoreductase, EC 1.11.1.6, 1.11.1.21
   H2O2 + Methanol => 2 H2O + Formaldehyde  (cytosol)
   Genes: NC_019729_1_6816612_6815164

sesamin biosynthesis
1. methanol:hydrogen-peroxide oxidoreductase, EC 1.11.1.6, 1.11.1.21
   H2O2 + Methanol => 2 H2O + Formaldehyde  (cytosol)
   Genes: NC_019729_1_6816612_6815164

justicidin B biosynthesis
1. methanol:hydrogen-peroxide oxidoreductase, EC 1.11.1.6, 1.11.1.21
   H2O2 + Methanol => 2 H2O + Formaldehyde  (cytosol)
   Genes: NC_019729_1_6816612_6815164

baicalein degradation (hydrogen peroxide detoxification)
1. methanol:hydrogen-peroxide oxidoreductase, EC 1.11.1.6, 1.11.1.21
   H2O2 + Methanol => 2 H2O + Formaldehyde  (cytosol)
   Genes: NC_019729_1_6816612_6815164

luteolin triglucuronide degradation
1. methanol:hydrogen-peroxide oxidoreductase, EC 1.11.1.6, 1.11.1.21
   H2O2 + Methanol => 2 H2O + Formaldehyde  (cytosol)
   Genes: NC_019729_1_6816612_6815164

xanthommatin biosynthesis
1. methanol:hydrogen-peroxide oxidoreductase, EC 1.11.1.6, 1.11.1.21
   H2O2 + Methanol => 2 H2O + Formaldehyde  (cytosol)
   Genes: NC_019729_1_6816612_6815164

formaldehyde oxidation IV (thiol-independent)
1. Formaldehyde:NAD+ oxidoreductase, EC 1.2.1.46
   H2O + NAD + Formaldehyde => 2 H+ + NADH + Formate  (cytosol)

thiamine salvage I
1. ATP:thiamin-phosphate phosphotransferase, EC 2.7.4.16
   H+ + ATP + Thiamine phosphate => TPP + ADP  (cytosol)

L-ascorbate degradation III
1. rxn02280, EC 1.11.1.11
   2 H+ + 2 Ascorbate radical => L-Ascorbate + Dehydroascorbate  (cytosol)
2. L-Ascorbate:hydrogen-peroxide oxidoreductase, EC 1.11.1.11
   H2O2 + L-Ascorbate => 2 H2O + Dehydroascorbate  (cytosol)

L-ascorbate degradation II (bacterial, aerobic)
1. rxn02280, EC 1.11.1.11
   2 H+ + 2 Ascorbate radical => L-Ascorbate + Dehydroascorbate  (cytosol)
2. L-Ascorbate:hydrogen-peroxide oxidoreductase, EC 1.11.1.11
   H2O2 + L-Ascorbate => 2 H2O + Dehydroascorbate  (cytosol)

L-ornithine degradation I (L-proline biosynthesis)
1. L-ornithine ammonia-lyase (cyclizing; L-proline-forming), EC 4.3.1.12
   Ornithine => NH3 + L-Proline  (cytosol)
   Genes: NC_019729_1_2633825_2635936

L-proline biosynthesis II (from arginine)
1. L-ornithine ammonia-lyase (cyclizing; L-proline-forming), EC 4.3.1.12
   Ornithine => NH3 + L-Proline  (cytosol)
   Genes: NC_019729_1_2633825_2635936

(S)-reticuline biosynthesis I
1. L-Tryptophan:2-oxoglutarate aminotransferase, EC 2.6.1.1, 2.6.1.57, 2.6.1.27
   2-Oxoglutarate + L-Tryptophan <=> L-Glutamate + Indolepyruvate  (cytosol)
   Genes: NC_019729_1_1965536_1966696
2. 5-Hydroxy-L-tryptophan:2-oxoglutarate aminotransferase, EC 2.6.1.1, 2.6.1.57, 2.6.1.27
   2-Oxoglutarate + 5-Hydroxy-L-tryptophan <=> L-Glutamate + 5-Hydroxyindolepyruvate  (cytosol)
   Genes: NC_019729_1_1965536_1966696

L-tyrosine degradation II
1. L-Tryptophan:2-oxoglutarate aminotransferase, EC 2.6.1.1, 2.6.1.57, 2.6.1.27
   2-Oxoglutarate + L-Tryptophan <=> L-Glutamate + Indolepyruvate  (cytosol)
   Genes: NC_019729_1_1965536_1966696
2. 5-Hydroxy-L-tryptophan:2-oxoglutarate aminotransferase, EC 2.6.1.1, 2.6.1.57, 2.6.1.27
   2-Oxoglutarate + 5-Hydroxy-L-tryptophan <=> L-Glutamate + 5-Hydroxyindolepyruvate  (cytosol)
   Genes: NC_019729_1_1965536_1966696

4-hydroxyphenylpyruvate biosynthesis
1. L-Tryptophan:2-oxoglutarate aminotransferase, EC 2.6.1.1, 2.6.1.57, 2.6.1.27
   2-Oxoglutarate + L-Tryptophan <=> L-Glutamate + Indolepyruvate  (cytosol)
   Genes: NC_019729_1_1965536_1966696
2. 5-Hydroxy-L-tryptophan:2-oxoglutarate aminotransferase, EC 2.6.1.1, 2.6.1.57, 2.6.1.27
   2-Oxoglutarate + 5-Hydroxy-L-tryptophan <=> L-Glutamate + 5-Hydroxyindolepyruvate  (cytosol)
   Genes: NC_019729_1_1965536_1966696

L-tyrosine degradation IV (to 4-methylphenol)
1. L-Tryptophan:2-oxoglutarate aminotransferase, EC 2.6.1.1, 2.6.1.57, 2.6.1.27
   2-Oxoglutarate + L-Tryptophan <=> L-Glutamate + Indolepyruvate  (cytosol)
   Genes: NC_019729_1_1965536_1966696
2. 5-Hydroxy-L-tryptophan:2-oxoglutarate aminotransferase, EC 2.6.1.1, 2.6.1.57, 2.6.1.27
   2-Oxoglutarate + 5-Hydroxy-L-tryptophan <=> L-Glutamate + 5-Hydroxyindolepyruvate  (cytosol)
   Genes: NC_019729_1_1965536_1966696

atromentin biosynthesis
1. L-Tryptophan:2-oxoglutarate aminotransferase, EC 2.6.1.1, 2.6.1.57, 2.6.1.27
   2-Oxoglutarate + L-Tryptophan <=> L-Glutamate + Indolepyruvate  (cytosol)
   Genes: NC_019729_1_1965536_1966696
2. 5-Hydroxy-L-tryptophan:2-oxoglutarate aminotransferase, EC 2.6.1.1, 2.6.1.57, 2.6.1.27
   2-Oxoglutarate + 5-Hydroxy-L-tryptophan <=> L-Glutamate + 5-Hydroxyindolepyruvate  (cytosol)
   Genes: NC_019729_1_1965536_1966696

vancomycin resistance I
1. (R)-Lactate:NAD+ oxidoreductase, EC 1.1.1.28
   NAD + D-Lactate <=> H+ + Pyruvate + NADH  (cytosol)
2. D-Ala-D-Ala dipeptidase, EC 3.4.13.22
   H2O + Ala-Ala => 2 D-Alanine  (cytosol)
   Genes: NC_019729_1_263969_264673

PWY-8274
1. (R)-Lactate:NAD+ oxidoreductase, EC 1.1.1.28
   NAD + D-Lactate <=> H+ + Pyruvate + NADH  (cytosol)

L-lysine biosynthesis IV
1. Isocitrate:NAD+ oxidoreductase (decarboxylating), EC 1.1.1.286, 1.1.1.41
   NAD + Isocitrate => CO2 + NADH + 2-Oxoglutarate  (cytosol)
2. L-2-Aminoadipate:2-oxoglutarate aminotransferase, EC 2.6.1.39
   2-Oxoglutarate + L-2-Aminoadipate <=> L-Glutamate + 2-Oxoadipate  (cytosol)
   Genes: NC_019729_1_1965536_1966696

coenzyme B biosynthesis
1. Isocitrate:NAD+ oxidoreductase (decarboxylating), EC 1.1.1.286, 1.1.1.41
   NAD + Isocitrate => CO2 + NADH + 2-Oxoglutarate  (cytosol)

L-lysine biosynthesis V
1. Isocitrate:NAD+ oxidoreductase (decarboxylating), EC 1.1.1.286, 1.1.1.41
   NAD + Isocitrate => CO2 + NADH + 2-Oxoglutarate  (cytosol)
2. L-2-Aminoadipate:2-oxoglutarate aminotransferase, EC 2.6.1.39
   2-Oxoglutarate + L-2-Aminoadipate <=> L-Glutamate + 2-Oxoadipate  (cytosol)
   Genes: NC_019729_1_1965536_1966696

4-aminobutanoate degradation IV
1. Succinate-semialdehyde:NAD+ oxidoreductase, EC 1.2.1.16
   H2O + NAD + 4-Oxobutanoate => 2 H+ + NADH + Succinate  (cytosol)
   Genes: NC_019729_1_153372_151996 or NC_019729_1_3263747_3262245 or NC_019729_1_976207_977715

4-aminobutanoate degradation I
1. Succinate-semialdehyde:NAD+ oxidoreductase, EC 1.2.1.16
   H2O + NAD + 4-Oxobutanoate => 2 H+ + NADH + Succinate  (cytosol)
   Genes: NC_019729_1_153372_151996 or NC_019729_1_3263747_3262245 or NC_019729_1_976207_977715
2. beta-alanine:2-oxoglutarate aminotransferase, EC 2.6.1.120
   2-Oxoglutarate + beta-Alanine <=> L-Glutamate + 3-Oxopropanoate  (cytosol)
   Genes: NC_019729_1_5889717_5891021 or NC_019729_1_7350231_7349026

N-methylpyrrolidone degradation
1. Succinate-semialdehyde:NAD+ oxidoreductase, EC 1.2.1.16
   H2O + NAD + 4-Oxobutanoate => 2 H+ + NADH + Succinate  (cytosol)
   Genes: NC_019729_1_153372_151996 or NC_019729_1_3263747_3262245 or NC_019729_1_976207_977715

4-hydroxyphenylacetate degradation
1. Succinate-semialdehyde:NADP+ oxidoreductase, EC 1.2.1.16
   H2O + NADP + 4-Oxobutanoate => 2 H+ + NADPH + Succinate  (cytosol)
   Genes: NC_019729_1_153372_151996 or NC_019729_1_3263747_3262245 or NC_019729_1_976207_977715
2. 5-carboxymethyl-2-hydroxymuconic-semialdehyde:NAD+ oxidoreductase, EC 1.2.1.60
   H2O + NAD + 5-Carboxymethyl-2-hydroxymuconic semialdehyde <=> 2 H+ + NADH + 5-Carboxymethyl-2-hydroxymuconate  (cytosol)
   Genes: NC_019729_1_153372_151996 or NC_019729_1_3263747_3262245 or NC_019729_1_976207_977715

nicotine degradation I (pyridine pathway)
1. Succinate-semialdehyde:NADP+ oxidoreductase, EC 1.2.1.16
   H2O + NADP + 4-Oxobutanoate => 2 H+ + NADPH + Succinate  (cytosol)
   Genes: NC_019729_1_153372_151996 or NC_019729_1_3263747_3262245 or NC_019729_1_976207_977715
2. beta-alanine:2-oxoglutarate aminotransferase, EC 2.6.1.120
   2-Oxoglutarate + beta-Alanine <=> L-Glutamate + 3-Oxopropanoate  (cytosol)
   Genes: NC_019729_1_5889717_5891021 or NC_019729_1_7350231_7349026

4-aminobutanoate degradation II
1. Succinate-semialdehyde:NADP+ oxidoreductase, EC 1.2.1.16
   H2O + NADP + 4-Oxobutanoate => 2 H+ + NADPH + Succinate  (cytosol)
   Genes: NC_019729_1_153372_151996 or NC_019729_1_3263747_3262245 or NC_019729_1_976207_977715
2. beta-alanine:2-oxoglutarate aminotransferase, EC 2.6.1.120
   2-Oxoglutarate + beta-Alanine <=> L-Glutamate + 3-Oxopropanoate  (cytosol)
   Genes: NC_019729_1_5889717_5891021 or NC_019729_1_7350231_7349026

nicotine degradation II (pyrrolidine pathway)
1. Succinate-semialdehyde:NADP+ oxidoreductase, EC 1.2.1.16
   H2O + NADP + 4-Oxobutanoate => 2 H+ + NADPH + Succinate  (cytosol)
   Genes: NC_019729_1_153372_151996 or NC_019729_1_3263747_3262245 or NC_019729_1_976207_977715

jadomycin biosynthesis
1. Acetyl-CoA:carbon-dioxide ligase (ADP-forming), EC 6.4.1.2
   ATP + H2CO3 + Acetyl-CoA => Phosphate + H+ + ADP + Malonyl-CoA  (cytosol)
   Genes: NC_019729_1_1097967_1098926 and NC_019729_1_5779036_5778188

2-aminoethylphosphonate degradation I
1. (2-Aminoethyl)phosphonate:pyruvate aminotransferase, EC 2.6.1.37
   Pyruvate + Ciliatine <=> L-Alanine + Phosphonoacetaldehyde  (cytosol)
2. 2-Phosphonoacetaldehyde phosphonohydrolase, EC 3.11.1.1
   H2O + Phosphonoacetaldehyde => Phosphate + H+ + Acetaldehyde  (cytosol)

glycine biosynthesis IV
1. L-threonine acetaldehyde-lyase (glycine-forming), EC 4.1.2.48, 4.1.2.5
   L-Threonine => Acetaldehyde + Glycine  (cytosol)
   Genes: NC_019729_1_4532690_4531683
2. L-Allothreonine acetaldehyde-lyase, EC 4.1.2.48, 4.1.2.5
   L-Allothreonine <=> Acetaldehyde + Glycine  (cytosol)
   Genes: NC_019729_1_4532690_4531683

L-threonine degradation IV
1. L-threonine acetaldehyde-lyase (glycine-forming), EC 4.1.2.48, 4.1.2.5
   L-Threonine => Acetaldehyde + Glycine  (cytosol)
   Genes: NC_019729_1_4532690_4531683
2. L-Allothreonine acetaldehyde-lyase, EC 4.1.2.48, 4.1.2.5
   L-Allothreonine <=> Acetaldehyde + Glycine  (cytosol)
   Genes: NC_019729_1_4532690_4531683

D-mannose degradation I
1. D-mannose-6-phosphate aldose-ketose-isomerase, EC 5.3.1.8
   D-mannose-6-phosphate <=> D-fructose-6-phosphate  (cytosol)
   Genes: NC_019729_1_4985325_4986410
2. D-mannose-6-phosphate aldose-ketose-isomerase, EC 5.3.1.8
   D-mannose-6-phosphate <=> 6-O-phosphonato-beta-D-fructofuranose  (cytosol)
   Genes: NC_019729_1_4985325_4986410

mannitol biosynthesis
1. D-mannose-6-phosphate aldose-ketose-isomerase, EC 5.3.1.8
   D-mannose-6-phosphate <=> D-fructose-6-phosphate  (cytosol)
   Genes: NC_019729_1_4985325_4986410
2. D-mannose-6-phosphate aldose-ketose-isomerase, EC 5.3.1.8
   D-mannose-6-phosphate <=> 6-O-phosphonato-beta-D-fructofuranose  (cytosol)
   Genes: NC_019729_1_4985325_4986410

L-cysteine biosynthesis III (from L-homocysteine)
1. L-Cysteine hydrogen-sulfide-lyase (deaminating; pyruvate-forming), EC 4.4.1.1, 4.4.1.28
   H2O + L-Cysteine => H+ + NH3 + Pyruvate + H2S  (cytosol)
   Genes: NC_019729_1_3553033_3553962 or NC_019729_1_5587316_5586384
2. L-Cystine L-Cysteine-lyase (deaminating), EC 4.4.1.13, 4.4.1.6, 4.4.1.8
   H2O + L-Cystine <=> NH3 + Pyruvate + Thiocysteine  (cytosol)

L-cysteine degradation II
1. L-Cysteine hydrogen-sulfide-lyase (deaminating; pyruvate-forming), EC 4.4.1.1, 4.4.1.28
   H2O + L-Cysteine => H+ + NH3 + Pyruvate + H2S  (cytosol)
   Genes: NC_019729_1_3553033_3553962 or NC_019729_1_5587316_5586384

hydrogen sulfide biosynthesis II (mammalian)
1. L-Cysteine hydrogen-sulfide-lyase (deaminating; pyruvate-forming), EC 4.4.1.1, 4.4.1.28
   H2O + L-Cysteine => H+ + NH3 + Pyruvate + H2S  (cytosol)
   Genes: NC_019729_1_3553033_3553962 or NC_019729_1_5587316_5586384

nitrate reduction V (assimilatory)
1. Nitrite reductase (NAD(P)H), EC 1.7.1.4, 1.6.6.4
   5 H+ + Nitrite + 3 NADPH => 2 H2O + NH3 + 3 NADP  (cytosol)
   Genes: NC_019729_1_2795290_2792759

nitrate reduction II (assimilatory)
1. nitrite:NAD+ oxidoreductase, EC 1.7.1.1, 1.6.6.1
   H+ + NADH + Nitrate => H2O + Nitrite + NAD  (cytosol)
   Genes: NC_019729_1_520554_519616 and NC_019729_1_6791568_6789475
2. Ammonia:ferredoxin oxidoreductase, EC 1.7.7.1
   8 H+ + Nitrite + 6 Reducedferredoxin => 2 H2O + NH3 + 6 Oxidizedferredoxin  (cytosol)
   Genes: NC_019729_1_6800239_6798707

glycerol-3-phosphate shuttle
1. sn-Glycerol-3-phosphate:NAD+ 2-oxidoreductase, EC 1.1.1.94
   H+ + NADH + Glycerone-phosphate => NAD + Glycerol-3-phosphate  (cytosol)
   Genes: NC_019729_1_5824523_5825431

glycerol degradation I
1. ATP:glycerol 3-phosphotransferase, EC 2.7.1.30
   ATP + Glycerol => H+ + ADP + Glycerol-3-phosphate  (cytosol)
   Genes: NC_019729_1_3811407_3809929

thiosulfate oxidation I (to tetrathionate)
1. hydrogen-sulfide:NADP+ oxidoreductase, EC 1.8.1.2
   3 H+ + 3 NADPH + Sulfite => 3 H2O + 3 NADP + H2S  (cytosol)
   Genes: NC_019729_1_180005_178326

alginate biosynthesis I (algal)
1. GDP-D-mannose:NAD+ 6-oxidoreductase, EC 1.1.1.132
   H2O + 2 NAD + GDP-mannose <=> 3 H+ + 2 NADH + GDP-D-mannuronate  (cytosol)
   Genes: NC_019729_1_3247093_3248484

alginate biosynthesis II (bacterial)
1. GDP-D-mannose:NAD+ 6-oxidoreductase, EC 1.1.1.132
   H2O + 2 NAD + GDP-mannose <=> 3 H+ + 2 NADH + GDP-D-mannuronate  (cytosol)
   Genes: NC_019729_1_3247093_3248484

GDP-N-formyl-alpha-D-perosamine biosynthesis
1. GDP-mannose 4,6-hydro-lyase (GDP-4-dehydro-6-deoxy-D-mannose-forming), EC 4.2.1.47
   GDP-mannose => H2O + GDP-4-dehydro-D-rhamnose  (cytosol)
   Genes: NC_019729_1_2762052_2763068 or NC_019729_1_5853820_5854752

GDP-6-deoxy-D-talose biosynthesis
1. GDP-mannose 4,6-hydro-lyase (GDP-4-dehydro-6-deoxy-D-mannose-forming), EC 4.2.1.47
   GDP-mannose => H2O + GDP-4-dehydro-D-rhamnose  (cytosol)
   Genes: NC_019729_1_2762052_2763068 or NC_019729_1_5853820_5854752

GDP-D-perosamine biosynthesis
1. GDP-mannose 4,6-hydro-lyase (GDP-4-dehydro-6-deoxy-D-mannose-forming), EC 4.2.1.47
   GDP-mannose => H2O + GDP-4-dehydro-D-rhamnose  (cytosol)
   Genes: NC_019729_1_2762052_2763068 or NC_019729_1_5853820_5854752

GDP-L-colitose biosynthesis
1. GDP-mannose 4,6-hydro-lyase (GDP-4-dehydro-6-deoxy-D-mannose-forming), EC 4.2.1.47
   GDP-mannose => H2O + GDP-4-dehydro-D-rhamnose  (cytosol)
   Genes: NC_019729_1_2762052_2763068 or NC_019729_1_5853820_5854752

GDP-mycosamine biosynthesis
1. GDP-mannose 4,6-hydro-lyase (GDP-4-dehydro-6-deoxy-D-mannose-forming), EC 4.2.1.47
   GDP-mannose => H2O + GDP-4-dehydro-D-rhamnose  (cytosol)
   Genes: NC_019729_1_2762052_2763068 or NC_019729_1_5853820_5854752

PWY-8225
1. GDP-mannose 4,6-hydro-lyase (GDP-4-dehydro-6-deoxy-D-mannose-forming), EC 4.2.1.47
   GDP-mannose => H2O + GDP-4-dehydro-D-rhamnose  (cytosol)
   Genes: NC_019729_1_2762052_2763068 or NC_019729_1_5853820_5854752

L-ascorbate biosynthesis II (L-gulose pathway)
1. GDPmannose 3,5-epimerase, EC 5.1.3.18
   GDP-mannose <=> GDP-L-galactose  (cytosol)
2. rxn07487, EC 5.1.3.18
   GDP-mannose <=> GDP-L-gulose  (cytosol)

VTC2 cycle
1. GDPmannose 3,5-epimerase, EC 5.1.3.18
   GDP-mannose <=> GDP-L-galactose  (cytosol)
2. rxn07487, EC 5.1.3.18
   GDP-mannose <=> GDP-L-gulose  (cytosol)

extended VTC2 cycle
1. GDPmannose 3,5-epimerase, EC 5.1.3.18
   GDP-mannose <=> GDP-L-galactose  (cytosol)
2. rxn07487, EC 5.1.3.18
   GDP-mannose <=> GDP-L-gulose  (cytosol)

GDP-L-galactose biosynthesis
1. GDPmannose 3,5-epimerase, EC 5.1.3.18
   GDP-mannose <=> GDP-L-galactose  (cytosol)
2. rxn07487, EC 5.1.3.18
   GDP-mannose <=> GDP-L-gulose  (cytosol)

homoglutathione biosynthesis
1. L-Glutamate:L-cysteine gamma-ligase (ADP-forming), EC 6.3.2.2
   ATP + L-Glutamate + L-Cysteine => Phosphate + H+ + ADP + gamma-Glutamylcysteine  (cytosol)
   Genes: NC_019729_1_5550364_5551500

L-cysteine biosynthesis VIII (Thermococcus kodakarensis)
1. O3-acetyl-L-serine:hydrogen-sulfide 2-amino-2-carboxyethyltransferase, EC 2.5.1.47
   O-Acetyl-L-serine + H2S => Acetate + L-Cysteine  (cytosol)
   Genes: NC_019729_1_3553033_3553962 or NC_019729_1_5587316_5586384
2. O-phospho-L-serine:hydrogen-sulfide 2-amino-2-carboxyethyltransferase, EC 2.5.1.65
   H+ + H2S + phosphoserine => Phosphate + L-Cysteine  (cytosol)

PWY3
1. L-cysteinylglycine dipeptidase, EC 3.4.11.1, 3.4.1.1
   H2O + Cys-Gly => Glycine + L-Cysteine  (cytosol)
   Genes: NC_019729_1_2244422_2245882
2. rxn12003, EC 3.4.11.1, 3.4.1.1
   H2O + R-S-Cysteinylglycine <=> H+ + Glycine + R-S-Alanine  (cytosol)
   Genes: NC_019729_1_2244422_2245882

PWY-8359
1. L-cysteine hydrogen-sulfide-lyase (adding sulfite; L-cysteate-forming), EC 4.4.1.10
   Sulfite + L-Cysteine => H+ + H2S + L-Cysteate  (cytosol)
   Genes: NC_019729_1_2080975_2082267

PWY-8120
1. beta-alanine:2-oxoglutarate aminotransferase, EC 2.6.1.120
   2-Oxoglutarate + beta-Alanine <=> L-Glutamate + 3-Oxopropanoate  (cytosol)
   Genes: NC_019729_1_5889717_5891021 or NC_019729_1_7350231_7349026
2. 3-hydroxypropionate:NADP+ oxidoreductase, EC 1.1.1.298
   H+ + NADPH + 3-Oxopropanoate => NADP + Hydracrylic acid  (cytosol)
   Genes: NC_019729_1_4777165_4777923

glycine biosynthesis I
1. 5,10-Methylenetetrahydrofolate:glycine hydroxymethyltransferase, EC 2.1.2.1
   H2O + Glycine + 5-10-Methylenetetrahydrofolate <=> L-Serine + Tetrahydrofolate  (cytosol)
   Genes: NC_019729_1_2771747_2773027
2. 5,10-methylenetetrahydromethanopterin:glycine hydroxymethyltransferase, EC 2.1.2.1
   L-Serine + H4MPT => H2O + Glycine + 5,10-Methylenetetrahydromethanopterin  (cytosol)
   Genes: NC_019729_1_2771747_2773027 Closed in the default model.

glycine betaine degradation II (mammalian)
1. 5,10-Methylenetetrahydrofolate:glycine hydroxymethyltransferase, EC 2.1.2.1
   H2O + Glycine + 5-10-Methylenetetrahydrofolate <=> L-Serine + Tetrahydrofolate  (cytosol)
   Genes: NC_019729_1_2771747_2773027
2. 5,10-methylenetetrahydromethanopterin:glycine hydroxymethyltransferase, EC 2.1.2.1
   L-Serine + H4MPT => H2O + Glycine + 5,10-Methylenetetrahydromethanopterin  (cytosol)
   Genes: NC_019729_1_2771747_2773027 Closed in the default model.

L-methionine salvage from L-homocysteine
1. 5-Methyltetrahydrofolate:L-homocysteine S-methyltransferase, EC 2.1.1.13
   Homocysteine + 5-Methyltetrahydrofolate => L-Methionine + Tetrahydrofolate  (cytosol)
   Genes: NC_019729_1_310963_307292
2. 5-methyltetrahydropteroyltri-L-glutamate:L-selenohomocysteine Se-methyltransferase, EC 2.1.1.13
   5-Methyltetrahydropteroyltri-L-glutamate + Selenohomocysteine <=> Tetrahydropteroyltri-L-glutamate + Selenomethionine  (cytosol)
   Genes: NC_019729_1_310963_307292

CDP-4-dehydro-3,6-dideoxy-D-glucose biosynthesis
1. CTP:alpha-D-glucose-1-phosphate cytidylyltransferase, EC 2.7.7.33
   Glucose-1-phosphate + CTP <=> PPi + CDP-glucose  (cytosol)
   Genes: NC_019729_1_3364248_3365018

pyrimidine nucleobases salvage I
1. UMP:diphosphate phospho-alpha-D-ribosyltransferase, EC 2.4.2.9
   PRPP + Uracil => PPi + H+ + UMP  (cytosol)
   Genes: NC_019729_1_7205379_7206002

anthranilate degradation III (anaerobic)
1. Anthranilate:CoA ligase (AMP-forming), EC 6.2.1.32
   ATP + CoA + Anthranilate => PPi + AMP + Anthranilyl-CoA  (cytosol)
2. N-Methylanthranilate:CoA ligase (AMP-forming), EC 6.2.1.32
   ATP + CoA + N-Methylanthranilate => PPi + AMP + N-Methylanthraniloyl-CoA  (cytosol)

2-heptyl-3-hydroxy-4(1H)-quinolone biosynthesis
1. Anthranilate:CoA ligase (AMP-forming), EC 6.2.1.32
   ATP + CoA + Anthranilate => PPi + AMP + Anthranilyl-CoA  (cytosol)
2. N-Methylanthranilate:CoA ligase (AMP-forming), EC 6.2.1.32
   ATP + CoA + N-Methylanthranilate => PPi + AMP + N-Methylanthraniloyl-CoA  (cytosol)

aurachin RE biosynthesis
1. Anthranilate:CoA ligase (AMP-forming), EC 6.2.1.32
   ATP + CoA + Anthranilate => PPi + AMP + Anthranilyl-CoA  (cytosol)
2. N-Methylanthranilate:CoA ligase (AMP-forming), EC 6.2.1.32
   ATP + CoA + N-Methylanthranilate => PPi + AMP + N-Methylanthraniloyl-CoA  (cytosol)

aurachin A, B, C and D biosynthesis
1. Anthranilate:CoA ligase (AMP-forming), EC 6.2.1.32
   ATP + CoA + Anthranilate => PPi + AMP + Anthranilyl-CoA  (cytosol)
2. N-Methylanthranilate:CoA ligase (AMP-forming), EC 6.2.1.32
   ATP + CoA + N-Methylanthranilate => PPi + AMP + N-Methylanthraniloyl-CoA  (cytosol)

acridone alkaloid biosynthesis
1. chorismate pyruvate-lyase (amino-accepting; anthranilate-forming), EC 4.1.3.27
   NH3 + Chorismate => H2O + H+ + Pyruvate + Anthranilate  (cytosol)
   Genes: NC_019729_1_6980621_6980040 and NC_019729_1_6995367_6996836
2. Chorismate pyruvate-lyase (amino-accepting), EC 4.1.3.27
   L-Glutamine + Chorismate => H+ + Pyruvate + L-Glutamate + Anthranilate  (cytosol)
   Genes: NC_019729_1_6980621_6980040 and NC_019729_1_6995367_6996836

glycerol degradation II
1. ATP:glycerone phosphotransferase, EC 2.7.1.29
   ATP + Glycerone => H+ + ADP + Glycerone-phosphate  (cytosol)

PRPP biosynthesis
1. ATP:D-ribose-5-phosphate diphosphotransferase, EC 2.7.6.1
   ATP + ribose-5-phosphate => H+ + AMP + PRPP  (cytosol)
   Genes: NC_019729_1_3773488_3772499
2. ATP:D-ribose-5-phosphate diphosphotransferase, EC 2.7.6.1
   ATP + alpha-D-Ribose 5-phosphate => H+ + AMP + PRPP  (cytosol)
   Genes: NC_019729_1_3773488_3772499

D-galactonate degradation
1. 2-dehydro-3-deoxy-D-galactonate-6-phosphate D-glyceraldehyde-3-phosphate-lyase (pyruvate-forming), EC 4.1.2.55, 4.1.2.14
   2-Dehydro-3-deoxy-D-galactonate 6-phosphate <=> Pyruvate + Glyceraldehyde3-phosphate  (cytosol)
2. D-Galactonate hydro-lyase, EC 4.2.1.140, 4.2.1.6
   D-Galactonate => H2O + 2-Dehydro-3-deoxy-D-galactonate  (cytosol)
   Genes: NC_019729_1_7054523_7056211

L-glucose degradation
1. 2-dehydro-3-deoxy-D-galactonate-6-phosphate D-glyceraldehyde-3-phosphate-lyase (pyruvate-forming), EC 4.1.2.55, 4.1.2.14
   2-Dehydro-3-deoxy-D-galactonate 6-phosphate <=> Pyruvate + Glyceraldehyde3-phosphate  (cytosol)

2-deoxy-D-ribose degradation I
1. 2-deoxy-D-ribose-5-phosphate acetaldehyde-lyase (D-glyceraldehyde-3-phosphate-forming), EC 4.1.2.4
   deoxyribose-5-phosphate <=> Acetaldehyde + Glyceraldehyde3-phosphate  (cytosol)

galactitol degradation
1. ATP:D-tagatose-6-phosphate 1-phosphotransferase, EC 2.7.1.11
   ATP + D-Tagatose 6-phosphate => H+ + ADP + D-Tagatose 1,6-biphosphate  (cytosol)
   Genes: NC_019729_1_6357346_6356273
2. D-tagatose 1,6-bisphosphate D-glyceraldehyde-3-phosphate-lyase (glycerone-phosphate-forming), EC 4.1.2.40
   D-Tagatose 1,6-biphosphate <=> Glycerone-phosphate + Glyceraldehyde3-phosphate  (cytosol)
   Genes: NC_019729_1_1438613_1439449

lactose and galactose degradation I
1. ATP:D-tagatose-6-phosphate 1-phosphotransferase, EC 2.7.1.11
   ATP + D-Tagatose 6-phosphate => H+ + ADP + D-Tagatose 1,6-biphosphate  (cytosol)
   Genes: NC_019729_1_6357346_6356273
2. D-tagatose 1,6-bisphosphate D-glyceraldehyde-3-phosphate-lyase (glycerone-phosphate-forming), EC 4.1.2.40
   D-Tagatose 1,6-biphosphate <=> Glycerone-phosphate + Glyceraldehyde3-phosphate  (cytosol)
   Genes: NC_019729_1_1438613_1439449

D-tagatose degradation
1. D-tagatose 1,6-bisphosphate D-glyceraldehyde-3-phosphate-lyase (glycerone-phosphate-forming), EC 4.1.2.40
   D-Tagatose 1,6-biphosphate <=> Glycerone-phosphate + Glyceraldehyde3-phosphate  (cytosol)
   Genes: NC_019729_1_1438613_1439449

nitric oxide biosynthesis II (mammals)
1. L-Citrulline:L-aspartate ligase (AMP-forming), EC 6.3.4.5
   ATP + L-Aspartate + Citrulline => PPi + 2 H+ + AMP + L-Argininosuccinate  (cytosol)
   Genes: NC_019729_1_2628151_2626955
2. 2-(Nomega-L-arginino)succinate arginine-lyase (fumarate-forming), EC 4.3.2.1
   L-Argininosuccinate <=> Fumarate + L-Arginine  (cytosol)
   Genes: NC_019729_1_3469959_3471329

canavanine biosynthesis
1. L-Citrulline:L-aspartate ligase (AMP-forming), EC 6.3.4.5
   ATP + L-Aspartate + Citrulline => PPi + 2 H+ + AMP + L-Argininosuccinate  (cytosol)
   Genes: NC_019729_1_2628151_2626955
2. 2-(Nomega-L-arginino)succinate arginine-lyase (fumarate-forming), EC 4.3.2.1
   L-Argininosuccinate <=> Fumarate + L-Arginine  (cytosol)
   Genes: NC_019729_1_3469959_3471329

mevalonate pathway II (archaea)
1. Isopentenyl-diphosphate delta3-delta2-isomerase, EC 5.3.3.2
   Isopentenyldiphosphate <=> DMAPP  (cytosol)
   Genes: NC_019729_1_4617876_4616920
2. Isopentenyl phosphate isomerase, EC 5.3.3.2
   Isopentenyl phosphate <=> DMAP  (cytosol)
   Genes: NC_019729_1_4617876_4616920

isoprene biosynthesis II (engineered)
1. Isopentenyl-diphosphate delta3-delta2-isomerase, EC 5.3.3.2
   Isopentenyldiphosphate <=> DMAPP  (cytosol)
   Genes: NC_019729_1_4617876_4616920
2. Isopentenyl phosphate isomerase, EC 5.3.3.2
   Isopentenyl phosphate <=> DMAP  (cytosol)
   Genes: NC_019729_1_4617876_4616920

mevalonate pathway III (archaea)
1. Isopentenyl-diphosphate delta3-delta2-isomerase, EC 5.3.3.2
   Isopentenyldiphosphate <=> DMAPP  (cytosol)
   Genes: NC_019729_1_4617876_4616920
2. Isopentenyl phosphate isomerase, EC 5.3.3.2
   Isopentenyl phosphate <=> DMAP  (cytosol)
   Genes: NC_019729_1_4617876_4616920

mevalonate pathway IV (archaea)
1. Isopentenyl-diphosphate delta3-delta2-isomerase, EC 5.3.3.2
   Isopentenyldiphosphate <=> DMAPP  (cytosol)
   Genes: NC_019729_1_4617876_4616920
2. Isopentenyl phosphate isomerase, EC 5.3.3.2
   Isopentenyl phosphate <=> DMAP  (cytosol)
   Genes: NC_019729_1_4617876_4616920

mevalonate pathway I
1. Isopentenyl-diphosphate delta3-delta2-isomerase, EC 5.3.3.2
   Isopentenyldiphosphate <=> DMAPP  (cytosol)
   Genes: NC_019729_1_4617876_4616920
2. Isopentenyl phosphate isomerase, EC 5.3.3.2
   Isopentenyl phosphate <=> DMAP  (cytosol)
   Genes: NC_019729_1_4617876_4616920

pyruvate fermentation to butanol II (engineered)
1. butanal:NAD+ oxidoreductase (CoA-acylating), EC 1.2.1.57
   NAD + CoA + Butanal <=> H+ + NADH + Butyryl-CoA  (cytosol)
   Genes: NC_019729_1_6436876_6439458
2. butanal:NADP+ oxidoreductase (CoA-acylating), EC 1.2.1.57
   NADP + CoA + Butanal <=> H+ + NADPH + Butyryl-CoA  (cytosol)
   Genes: NC_019729_1_6436876_6439458

cannabinoid biosynthesis
1. Butanoate:CoA ligase (AMP-forming), EC 6.2.1.3
   ATP + CoA + Butyrate => PPi + H+ + AMP + Butyryl-CoA  (cytosol)

4-oxopentanoate degradation
1. Butanoate:CoA ligase (AMP-forming), EC 6.2.1.3
   ATP + CoA + Butyrate => PPi + H+ + AMP + Butyryl-CoA  (cytosol)

AC-BUT-COATRANS
1. Butanoyl-CoA:acetate CoA-transferase, EC 2.8.3.8
   Acetate + Butyryl-CoA <=> Acetyl-CoA + Butyrate  (cytosol)

aldoxime degradation
1. Nicotinamide amidohydrolase, EC 3.5.1.19
   H2O + Nicotinamide => NH3 + Niacin  (cytosol)
   Genes: NC_019729_1_3429930_3428476

4-hydroxybenzoate biosynthesis IV (plants)
1. 4-hydroxybenzaldehyde:NAD+ oxidoreductase, EC 1.2.1.28
   H2O + NAD + p-Hydroxybenzaldehyde <=> 2 H+ + NADH + 4-Hydroxybenzoate  (cytosol)
   Genes: NC_019729_1_3263747_3262245
2. 3-hydroxybenzaldehyde:NAD+ oxidoreductase, EC 1.2.1.28
   H2O + NAD + 3-Hydroxybenzaldehyde <=> 2 H+ + NADH + 3-Hydroxybenzoate  (cytosol)
   Genes: NC_019729_1_3263747_3262245

4-chlorobenzoate degradation
1. 4-hydroxybenzoate,NADPH:oxygen oxidoreductase (3-hydroxylating), EC 1.14.13.2
   H+ + O2 + NADPH + 4-Hydroxybenzoate => H2O + NADP + Protocatechuate  (cytosol)
   Genes: NC_019729_1_3871774_3870389 or NC_019729_1_6920296_6921609

4-methylphenol degradation to protocatechuate
1. 4-hydroxybenzoate,NADPH:oxygen oxidoreductase (3-hydroxylating), EC 1.14.13.2
   H+ + O2 + NADPH + 4-Hydroxybenzoate => H2O + NADP + Protocatechuate  (cytosol)
   Genes: NC_019729_1_3871774_3870389 or NC_019729_1_6920296_6921609

bisphenol A degradation
1. 4-hydroxybenzoate,NADPH:oxygen oxidoreductase (3-hydroxylating), EC 1.14.13.2
   H+ + O2 + NADPH + 4-Hydroxybenzoate => H2O + NADP + Protocatechuate  (cytosol)
   Genes: NC_019729_1_3871774_3870389 or NC_019729_1_6920296_6921609

polybrominated dihydroxylated diphenyl ethers biosynthesis
1. chorismate pyruvate-lyase (4-hydroxybenzoate-forming), EC 4.1.3.40
   Chorismate => Pyruvate + 4-Hydroxybenzoate  (cytosol)
   Genes: NC_019729_1_5421535_5421137
2. 4-hydroxybenzoate,NADPH:oxygen oxidoreductase (3-hydroxylating), EC 1.14.13.2
   H+ + O2 + NADPH + 4-Hydroxybenzoate => H2O + NADP + Protocatechuate  (cytosol)
   Genes: NC_019729_1_3871774_3870389 or NC_019729_1_6920296_6921609

spongiadioxin C biosynthesis
1. chorismate pyruvate-lyase (4-hydroxybenzoate-forming), EC 4.1.3.40
   Chorismate => Pyruvate + 4-Hydroxybenzoate  (cytosol)
   Genes: NC_019729_1_5421535_5421137
2. 4-hydroxybenzoate,NADPH:oxygen oxidoreductase (3-hydroxylating), EC 1.14.13.2
   H+ + O2 + NADPH + 4-Hydroxybenzoate => H2O + NADP + Protocatechuate  (cytosol)
   Genes: NC_019729_1_3871774_3870389 or NC_019729_1_6920296_6921609

phenol degradation II (anaerobic)
1. 4-Hydroxybenzoate:CoA ligase (AMP-forming), EC 6.2.1.27
   ATP + CoA + 4-Hydroxybenzoate => PPi + AMP + 4-Hydroxybenzoyl-CoA  (cytosol)

4-hydroxybenzoate biosynthesis II (bacteria)
1. chorismate pyruvate-lyase (4-hydroxybenzoate-forming), EC 4.1.3.40
   Chorismate => Pyruvate + 4-Hydroxybenzoate  (cytosol)
   Genes: NC_019729_1_5421535_5421137

phenolphthiocerol biosynthesis
1. chorismate pyruvate-lyase (4-hydroxybenzoate-forming), EC 4.1.3.40
   Chorismate => Pyruvate + 4-Hydroxybenzoate  (cytosol)
   Genes: NC_019729_1_5421535_5421137

p-HBAD biosynthesis
1. chorismate pyruvate-lyase (4-hydroxybenzoate-forming), EC 4.1.3.40
   Chorismate => Pyruvate + 4-Hydroxybenzoate  (cytosol)
   Genes: NC_019729_1_5421535_5421137

polybrominated phenols biosynthesis
1. chorismate pyruvate-lyase (4-hydroxybenzoate-forming), EC 4.1.3.40
   Chorismate => Pyruvate + 4-Hydroxybenzoate  (cytosol)
   Genes: NC_019729_1_5421535_5421137

CMP-2-keto-3-deoxy-D-glycero-D-galacto-nononate biosynthesis
1. ATP:D-mannose 6-phosphotransferase, EC 2.7.1.7
   ATP + D-Mannose => H+ + ADP + D-mannose-6-phosphate  (cytosol)

mevalonate degradation
1. (S)-3-hydroxy-3-methylglutaryl-CoA acetoacetate-lyase (acetyl-CoA-forming), EC 4.1.3.4
   HMG-CoA => Acetyl-CoA + Acetoacetate  (cytosol)
2. 3-hydroxy-3-(4-methylpent-3-en-1-yl)glutaryl-CoA acetate-lyase (7-methyl-3-oxooct-6-enoyl-CoA-forming), EC 4.1.3.4
   3-Hydroxy-3-(4-methylpent-3-en-1-yl)glutaryl-CoA <=> Acetate + 7-Methyl-3-oxo-6-octenoyl-CoA  (cytosol)

ketogenesis
1. (S)-3-hydroxy-3-methylglutaryl-CoA acetoacetate-lyase (acetyl-CoA-forming), EC 4.1.3.4
   HMG-CoA => Acetyl-CoA + Acetoacetate  (cytosol)
2. 3-hydroxy-3-(4-methylpent-3-en-1-yl)glutaryl-CoA acetate-lyase (7-methyl-3-oxooct-6-enoyl-CoA-forming), EC 4.1.3.4
   3-Hydroxy-3-(4-methylpent-3-en-1-yl)glutaryl-CoA <=> Acetate + 7-Methyl-3-oxo-6-octenoyl-CoA  (cytosol)

plastoquinol-9 biosynthesis I
1. Phenylpyruvate:oxygen oxidoreductase (hydroxylating,decarboxylating), EC 1.13.11.27
   O2 + Phenylpyruvate => CO2 + 2-Hydroxyphenylacetate  (cytosol)
2. 4-Hydroxyphenylpyruvate:oxygen oxidoreductase (hydroxylating,decarboxylating), EC 1.13.11.27
   O2 + p-hydroxyphenylpyruvate => CO2 + Homogentisate  (cytosol)

terrequinone A biosynthesis
1. L-Tryptophan:phenylpyruvate aminotransferase, EC 2.6.1.28
   L-Tryptophan + Phenylpyruvate <=> Indolepyruvate + L-Phenylalanine  (cytosol)
2. methionine--phenylpyruvate transaminase, EC 2.6.1.28
   L-Phenylalanine + 4-methylthio 2-oxobutyrate <=> L-Methionine + Phenylpyruvate  (cytosol)

UDP-alpha-D-galacturonate biosynthesis I (from UDP-D-glucuronate)
1. UDPglucuronate 4-epimerase, EC 5.1.3.6
   UDPglucuronate <=> UDPgalacturonate  (cytosol)

L-ascorbate biosynthesis V (euglena, D-galacturonate pathway)
1. UDPglucuronate 4-epimerase, EC 5.1.3.6
   UDPglucuronate <=> UDPgalacturonate  (cytosol)

L-citrulline degradation
1. Carbamoyl-phosphate:L-ornithine carbamoyltransferase, EC 2.1.3.3
   Carbamoylphosphate + Ornithine => Phosphate + H+ + Citrulline  (cytosol)
   Genes: NC_019729_1_5840575_5839667

L-ornithine degradation II (Stickland reaction)
1. Carbamoyl-phosphate:L-ornithine carbamoyltransferase, EC 2.1.3.3
   Carbamoylphosphate + Ornithine => Phosphate + H+ + Citrulline  (cytosol)
   Genes: NC_019729_1_5840575_5839667

ARGDEGRAD-PWY2
1. Carbamoyl-phosphate:L-ornithine carbamoyltransferase, EC 2.1.3.3
   Carbamoylphosphate + Ornithine => Phosphate + H+ + Citrulline  (cytosol)
   Genes: NC_019729_1_5840575_5839667

S-methyl-5'-thioadenosine degradation II
1. S-methyl-5'-thioadenosine:phosphate S-methyl-5-thio-alpha-D-ribosyl-transferase, EC 2.4.2.28
   Phosphate + 5-Methylthioadenosine <=> Adenine + methylthioribose-1-phosphate  (cytosol)
2. 5-deoxyadenosine phosphorylase, EC 2.4.2.28
   Phosphate + 5'-Deoxyadenosine => Adenine + 5-Deoxyribose-1-phosphate  (cytosol)

benzoate degradation II (aerobic and anaerobic)
1. Benzoate:CoA ligase (AMP-forming), EC 6.2.1.25
   ATP + CoA + Benzoate => PPi + H+ + AMP + Benzoyl-CoA  (cytosol)

aminopropanol phosphate biosynthesis II
1. L-Threonine:NAD+ oxidoreductase, EC 1.1.1.103
   NAD + L-Threonine => H+ + NADH + L-2-Amino-acetoacetate  (cytosol)

UDP-beta-L-arabinose biosynthesis I (from UDP-alpha-D-xylose)
1. UDP-L-arabinose 4-epimerase, EC 5.1.3.5
   UDP-L-arabinose <=> UDP-xylose  (cytosol)
   Genes: NC_019729_1_4256168_4257136

Rapoport-Luebering glycolytic shunt
1. 2,3-bisphospho-D-glycerate 2-phosphohydrolase, EC 5.4.2.11, 3.1.3.13
   H2O + DPG => Phosphate + 2 H+ + 3-Phosphoglycerate  (cytosol)
2. 2-Phospho-D-glycerate 2,3-phosphomutase, EC 5.4.2.12
   2-Phospho-D-glycerate <=> 3-Phosphoglycerate  (cytosol)
   Genes: NC_019729_1_1617412_1618938

L-arabinose degradation I
1. ATP:D-ribulose 5-phosphotransferase, EC 2.7.1.47
   ATP + D-Ribulose => H+ + ADP + D-Ribulose5-phosphate  (cytosol)
   Genes: NC_019729_1_1111038_1112378

D-arabinose degradation II
1. ATP:D-ribulose 5-phosphotransferase, EC 2.7.1.47
   ATP + D-Ribulose => H+ + ADP + D-Ribulose5-phosphate  (cytosol)
   Genes: NC_019729_1_1111038_1112378

succinoglycan biosynthesis
1. UDP galactose:undecaprenyl-phosphate galactose phosphotransferase, EC 2.7.8.6
   UDP-galactose + Undecaprenylphosphate <=> UMP + alpha-D-Galactosyl-diphosphoundecaprenol  (cytosol)

Salmonella enterica serotype O:4 O antigen biosynthesis (group B1)
1. UDP galactose:undecaprenyl-phosphate galactose phosphotransferase, EC 2.7.8.6
   UDP-galactose + Undecaprenylphosphate <=> UMP + alpha-D-Galactosyl-diphosphoundecaprenol  (cytosol)

Salmonella enterica serotype O:8 O antigen biosynthesis
1. UDP galactose:undecaprenyl-phosphate galactose phosphotransferase, EC 2.7.8.6
   UDP-galactose + Undecaprenylphosphate <=> UMP + alpha-D-Galactosyl-diphosphoundecaprenol  (cytosol)

Salmonella enterica serotype O:9 O antigen biosynthesis
1. UDP galactose:undecaprenyl-phosphate galactose phosphotransferase, EC 2.7.8.6
   UDP-galactose + Undecaprenylphosphate <=> UMP + alpha-D-Galactosyl-diphosphoundecaprenol  (cytosol)

Salmonella enterica serotype O:3,10 O antigen biosynthesis
1. UDP galactose:undecaprenyl-phosphate galactose phosphotransferase, EC 2.7.8.6
   UDP-galactose + Undecaprenylphosphate <=> UMP + alpha-D-Galactosyl-diphosphoundecaprenol  (cytosol)

Salmonella enterica serotype O:9,46 O antigen biosynthesis
1. UDP galactose:undecaprenyl-phosphate galactose phosphotransferase, EC 2.7.8.6
   UDP-galactose + Undecaprenylphosphate <=> UMP + alpha-D-Galactosyl-diphosphoundecaprenol  (cytosol)

Salmonella enterica serotype O:2 O antigen biosynthesis
1. UDP galactose:undecaprenyl-phosphate galactose phosphotransferase, EC 2.7.8.6
   UDP-galactose + Undecaprenylphosphate <=> UMP + alpha-D-Galactosyl-diphosphoundecaprenol  (cytosol)

Salmonella enterica serotype O:9,46,27 O antigen biosynthesis
1. UDP galactose:undecaprenyl-phosphate galactose phosphotransferase, EC 2.7.8.6
   UDP-galactose + Undecaprenylphosphate <=> UMP + alpha-D-Galactosyl-diphosphoundecaprenol  (cytosol)

Porphyromonas gingivalis O-LPS antigen biosynthesis
1. UDP galactose:undecaprenyl-phosphate galactose phosphotransferase, EC 2.7.8.6
   UDP-galactose + Undecaprenylphosphate <=> UMP + alpha-D-Galactosyl-diphosphoundecaprenol  (cytosol)

alginate degradation
1. ATP:2-dehydro-3-deoxy-D-gluconate 6-phosphotransferase, EC 2.7.1.178, 2.7.1.45
   ATP + 2-keto-3-deoxygluconate => H+ + ADP + 2-Keto-3-deoxy-6-phosphogluconate  (cytosol)
2. ATP:2-dehydro-3-deoxy-D-gluconate 6-phosphotransferase, EC 2.7.1.178, 2.7.1.45
   ATP + 2-keto-3-deoxygluconate => H+ + ADP + 2-Dehydro-3-deoxy-D-galactonate 6-phosphate  (cytosol)

protectin biosynthesis
1. Arachidonate:oxygen 15-oxidoreductase, EC 1.13.11.33
   O2 + Arachidonate => 15(S)-HPETE  (cytosol)
   Genes: NC_019729_1_5997740_5999464
2. Linoleate:oxygen 13-oxidoreductase, EC 1.13.11.12
   O2 + Linoleate => 13(S)-HPODE  (cytosol)
   Genes: NC_019729_1_5997740_5999464

maresin biosynthesis
1. arachidonate:oxygen 12-oxidoreductase, EC 1.13.11.31
   O2 + Arachidonate => 12(S)-HPETE  (cytosol)

trehalose degradation VI (periplasmic)
1. D-glucose 1-epimerase, EC 5.1.3.3
   D-Glucose <=> beta-D-Glucose  (cytosol)
2. aldose-1-epimerase, EC 5.1.3.3
   beta D-Galactose <=> Galactose  (cytosol)

D-arabitol degradation
1. ATP:D-xylulose 5-phosphotransferase, EC 2.7.1.17
   ATP + D-Lyxulose => H+ + ADP + D-Xylulose5-phosphate  (cytosol)

xylitol degradation
1. Xylitol:NAD+ 2-oxidoreductase (D-xylulose-forming), EC 1.1.1.9
   NAD + Xylitol <=> H+ + NADH + D-Lyxulose  (cytosol)
2. ATP:D-xylulose 5-phosphotransferase, EC 2.7.1.17
   ATP + D-Lyxulose => H+ + ADP + D-Xylulose5-phosphate  (cytosol)